One subsystem of 411485.10 (emmamglass/ProbioticsAndWomensHealth), a genome-scale metabolic model of Faecalibacterium prausnitzii M21/2: 7 reactions and 12 genes.
The model file names no subsystems; reactions are grouped by the subsystem or pathway that their identifiers have in BiGG, VMH, KEGG or MetaCyc, so a group may be only a fragment of its pathway.
Identifiers like dba:Dbac_2008 are KEGG genes, often of other species, which seem to stand in for this genome's matching genes.

1. carbon-monoxide,water:ferredoxin oxidoreductase, EC 1.2.7.4
   CO2 + 3 H+ + Reducedferredoxin ⇌ CO + H2O + Oxidizedferredoxin  (cytosol)
   Genes: dba:Dbac_2008

2. rxn07849, EC 1.2.99.5
   Formylmethanofuran + H2O ⇌ Methanofuran + Formate  (cytosol)
   Genes: dat:HRM2_03480 or harc:HARCEL1_00445

3. Formate dehydrogenase (NADP+), EC 1.17.1.10, 1.2.1.43
   NADP + Formate → NADPH + CO2  (cytosol)
   Genes: dml:Dmul_27610

4. Fructose-Bisphosphate Aldolase, Putative, EC 4.1.2.13
   Glycerone-phosphate + Glyceraldehyde3-phosphate ⇌ D-fructose-1,6-bisphosphate  (cytosol)
   Genes: fpa:FPR_05820 or htl:HPTL_0834

5. Phosphofructokinase, EC 2.7.1.11
   ATP + D-fructose-6-phosphate ⇌ ADP + H+ + D-fructose-1,6-bisphosphate  (cytosol)
   Genes: fpa:FPR_20390 or fpa:FPR_20400 or fpa:FPR_05540 or fpa:FPR_31070

6. Fructose-1,6-Bisphosphatase, Putative / D-Fructose-1,6-Bisphosphate 1-Phosphohydrolase, Putative / Fbpase, Putative, EC 3.1.3.11
   H2O + D-fructose-1,6-bisphosphate ⇌ Phosphate + D-fructose-6-phosphate  (cytosol)
   Genes: fpa:FPR_31640

7. 5,10-methylenetetrahydromethanopterin:glycine hydroxymethyltransferase, EC 2.1.2.-, 2.1.2.1
   H4MPT + L-Serine ⇌ 5,10-Methylenetetrahydromethanopterin + H2O + Glycine  (cytosol)
   Genes: fpa:FPR_28030

Genes: fpa:FPR_20390, fpa:FPR_20400, fpa:FPR_05540, fpa:FPR_31070, dml:Dmul_27610, dba:Dbac_2008, fpa:FPR_31640, dat:HRM2_03480, harc:HARCEL1_00445, fpa:FPR_05820, htl:HPTL_0834, fpa:FPR_28030

Subsystem: Methane metabolism